Galactose metabolism in Homo sapiens
Subsystem of HOP92 (SysBioChalmers/EnzymeConstrained_humanModels), a genome-scale metabolic model of Homo sapiens. It holds 16 reactions and 22 genes.

reaction | equation | compartment | EC | gene rule | PMID
HMR_4130 | ATP + galactose => ADP + alpha-D-galactose-1-phosphate + H+ | cytosol | 2.7.1.6 | GALK1 or GALK2 | -
HMR_4131 | glucose-1-phosphate + UDP-galactose <=> alpha-D-galactose-1-phosphate + UDP-glucose | cytosol | 2.7.7.12 | GALT | -
HMR_8767 | alpha-D-galactose-1-phosphate + H+ + UTP => PPi + UDP-galactose | cytosol | 2.7.7.12 | GALT | -
HMR_4128 | UDP-galactose <=> UDP-glucose | cytosol | 5.1.3.2 | GALE | 191453, 845161
HMR_4132 | galactose-1-phosphate + UDP-glucose => glucose-1-phosphate + UDP-galactose | cytosol | 2.7.7.12 | GALT | 10993714
HMR_3944 | glucose-1-phosphate + H+ + UTP => PPi + UDP-glucose | cytosol | 2.7.7.9 | UGP2 | 223665, 4433565, 4436332, 6318818, 6320876, 8612650
HMR_4303 | H2O + sucrose => fructose + glucose | extracellular | 3.2.1.10, 3.2.1.20, 3.2.1.48 | GAA or GANC | 12055199
HMR_4414 | ATP + galactose => ADP + galactose-1-phosphate + H+ | cytosol | 2.7.1.6 | GALK1 or GALK2 or FAM227B | 8908517
HMR_4416 | galactosylglycerol + H2O => galactose + glycerol | extracellular | 3.2.1.22, 3.2.1.23 | GLA or GLB1 or RPL36A | 3569296
HMR_7674 | glucose + UDP-galactose => H+ + lactose + UDP | Golgi apparatus | 2.4.1.22 | B4GALT1 or B4GALT2 | -
HMR_8761: Ketohexokinase | ATP + D-tagatose => ADP + D-tagatose-6-phosphate + H+ | cytosol | 2.7.1.3 | KHK | -
HMR_4774 | CDP + H+ + tagatose-1,6-bisphosphate <=> CTP + D-tagatose-6-phosphate | cytosol | 2.7.1.11 | PFKP or PFKL or PFKM | 131802, 1810251, 193556, 2987258, 6091737
HMR_4775 | D-tagatose-6-phosphate + ITP <=> H+ + IDP + tagatose-1,6-bisphosphate | cytosol | 2.7.1.11 | PFKP or PFKL or PFKM | 131802, 1810251
HMR_8762: Fructose-Bisphosphate Aldolase | D-tagatose-6-phosphate <=> DHAP + glyceraldehyde | cytosol | 4.1.2.13 | ALDOC or ALDOA or LOC112694756 | -
HMR_8766 | galactose + H+ + NADPH <=> galactitol + NADP+ | cytosol | 1.1.1.21 | AKR1B1 or AKR1B10 | -
KHK3: Ketohexokinase (D-Tagatose) | ATP + D-tagatose => ADP + H+ + D-Tagatose 1-Phosphate | cytosol | 2.7.1.3 | KHK | 2996495, 6284103, 6298387